A2M03 (sirno/niche_expansion_data): 4 hydroxyphenylacetate catabolism
Organism: an organism or community that the file does not name
8 reactions and 5 genes.
The model file names no subsystems; reactions are grouped by the subsystem or pathway that their identifiers have in BiGG, VMH, KEGG or MetaCyc, so a group may be only a fragment of its pathway.

reaction | equation | compartment | EC | gene rule | PMID
4HOXPACMOF: 4 hydroxyphenylacetate 3 monooxygenase FADH2 | FADH2 + O2 + 4-Hydroxyphenylacetate -> FAD + H2O + 3-4-Dihydroxyphenylacetate | cytosol | 1.14.14.9 | SEED_fig_6666666_304714_peg_4188 | -
DHPDO: 3 4 dihydroxyphenylacetate 2 3 dioxygenase | O2 + 3-4-Dihydroxyphenylacetate -> H+ + 2-Hydroxy-5-carboxymethylmuconate-Semialdehyde | cytosol | 1.13.11.15 | SEED_fig_6666666_304714_peg_4405 | -
CMCMSAD: 4 carboxy 2 hydroxymuconate 6 semialdehyde dehydrogenase | H2O + NAD+ + 2-Hydroxy-5-carboxymethylmuconate-Semialdehyde -> 2 H+ + NADH + 5-Carboxymethyl-2-hydroxymuconate | cytosol | 1.2.1.60 | - | -
CMHMI: 5 carboxymethyl 2 hydroxymuconate delta isomerase | 5-Carboxymethyl-2-hydroxymuconate -> 5-Carboxy-2-oxohept-3-enedioate | cytosol | 5.3.3.10 | SEED_fig_6666666_304714_peg_2986 | -
OPTCCL: 5 carboxy 2 oxohept 3 enedioate decarboxylation | H+ + 5-Carboxy-2-oxohept-3-enedioate -> CO2 + 2-Hydroxyhepta-2-4-dienedioate | cytosol | - | SEED_fig_6666666_304714_peg_4012 | -
2HH24DDH: 2hh24dd hydratase | H2O + 2-Hydroxyhepta-2-4-dienedioate -> 4-Hydroxy-2-ketopimelate | cytosol | - | SEED_fig_6666666_304714_peg_3702 | -
4H2KPILY: 4h2kpi Lyase | 4-Hydroxy-2-ketopimelate -> Pyruvate + Succinic semialdehyde | cytosol | 4.1.2.52 | - | -
HPA3MO: 4 hydroxyphenylacetate 3 monooxygenase nadh | H+ + NADH + O2 + 4-Hydroxyphenylacetate -> H2O + NAD+ + 3-4-Dihydroxyphenylacetate | cytosol | 1.14.14.9 | SEED_fig_6666666_304714_peg_4188 | -

Genes: SEED_fig_6666666_304714_peg_3702, SEED_fig_6666666_304714_peg_4188, SEED_fig_6666666_304714_peg_2986, SEED_fig_6666666_304714_peg_4405, SEED_fig_6666666_304714_peg_4012